# Biosynthesis of various plant secondary metabolites - Burkholderia sp. CCGE1003
KEGG pathway bgf00999
Organism: Burkholderia sp. CCGE1003 (Prokaryotes > Bacteria > Betaproteobacteria > Burkholderia)
Derived from the reference map by orthology, which does not show that the pathway is active here.
Class: Metabolism > Biosynthesis of other secondary metabolites

Reactions:
- L-Methionine => S-Adenosyl-L-methionine. Orthophosphate + Diphosphate + S-Adenosyl-L-methionine <=> ATP + L-Methionine + H2O (R00177, EC 2.5.1.6). Catalysed by S-adenosylmethionine synthetase: BC1003_0115.
- 3-Dehydroshikimate => 3,5-Dehydroshikimate. 3-Dehydroshikimate + NADP+ <=> 3,5-Dehydroshikimate + NADPH + H+ (R12885, EC 1.1.1.25). Catalysed by shikimate dehydrogenase: BC1003_3005, BC1003_2112.
